bin27.mdl (vicru93/Community-scale-metabolic-modelling-in-AD): Cell Envelope Biosynthesis
Organism: an organism or community that the file does not name
3 reactions and 4 genes.
The model file names no subsystems; reactions are grouped by the subsystem or pathway that their identifiers have in BiGG, VMH, KEGG or MetaCyc, so a group may be only a fragment of its pathway.

1. acyl-[acyl-carrier-protein] synthetase  (n-C16:1), EC 6.2.1.20
   ATP + ACP + hexadecenoate → PPi + AMP + 2 H+ + Hexadecenoyl-ACP  (cytosol)
   Genes: bin27.fa_assembly.RAST.CDS.1584_mRNA and bin27.fa_assembly.RAST.CDS.2570 and bin27.fa_assembly.RAST.CDS.2570_mRNA and bin27.fa_assembly.RAST.CDS.1584

2. laurate-[acyl-carrier-protein] ligase, EC 6.2.1.20
   ATP + ddca + ACP → PPi + AMP + H+ + Dodecanoyl-ACP  (cytosol)
   Genes: bin27.fa_assembly.RAST.CDS.1584_mRNA and bin27.fa_assembly.RAST.CDS.2570 and bin27.fa_assembly.RAST.CDS.2570_mRNA and bin27.fa_assembly.RAST.CDS.1584

3. acyl-[acyl-carrier-protein] synthetase  (n-C14:1), EC 6.2.1.20
   ATP + ACP + tetradecenoate → PPi + AMP + 2 H+ + Tetradecenoyl-ACP  (cytosol)
   Genes: bin27.fa_assembly.RAST.CDS.1584_mRNA and bin27.fa_assembly.RAST.CDS.2570 and bin27.fa_assembly.RAST.CDS.2570_mRNA and bin27.fa_assembly.RAST.CDS.1584

Genes: bin27.fa_assembly.RAST.CDS.1584_mRNA, bin27.fa_assembly.RAST.CDS.2570, bin27.fa_assembly.RAST.CDS.2570_mRNA, bin27.fa_assembly.RAST.CDS.1584